Cardiolipin Biosynthesis CL(22:6(4Z,7Z,10Z,13Z,16Z,19Z)/14:0/18:0/16:0) (SMP0229980)

Organism: Homo sapiens
Category: Metabolite Pathway / Metabolic

Summary:
Cardiolipin (CL) is an important component of the inner mitochondrial membrane where it constitutes about 20% of the total lipid composition. It is essential for the optimal function of numerous enzymes that are involved in mitochondrial energy metabolism (Wikipedia). Cardiolipin biosynthesis occurs mainly in the mitochondria, but there also exists an alternative synthesis route for CDP-diacylglycerol that takes place in the endoplasmic reticulum. This second route may supplement this pathway. All membrane-localized enzymes are coloured dark green in the image. First, dihydroxyacetone phosphate (or glycerone phosphate) from glycolysis is used by the cytosolic enzyme glycerol-3-phosphate dehydrogenase [NAD(+)] to synthesize sn-glycerol 3-phosphate. Second, the mitochondrial outer membrane enzyme glycerol-3-phosphate acyltransferase esterifies an acyl-group to the sn-1 position of sn-glycerol 3-phosphate to form 1-acyl-sn-glycerol 3-phosphate (lysophosphatidic acid or LPA). Third, the enzyme 1-acyl-sn-glycerol-3-phosphate acyltransferase converts LPA into phosphatidic acid (PA or 1,2-diacyl-sn-glycerol 3-phosphate) by esterifying an acyl-group to the sn-2 position of the glycerol backbone. PA is then transferred to the inner mitochondrial membrane to continue cardiolipin synthesis. Fourth, magnesium-dependent phosphatidate cytidylyltransferase catalyzes the conversion of PA into CDP-diacylglycerol. Fifth, CDP-diacylglycerol--glycerol-3-phosphate 3-phosphatidyltransferase synthesizes phosphatidylglycerophosphate (PGP). Sixth, phosphatidylglycerophosphatase and protein-tyrosine phosphatase dephosphorylates PGP to form phosphatidylglycerol (PG). Last, cardiolipin synthase catalyzes the synthesis of cardiolipin by transferring a phosphatidyl group from a second CDP-diacylglycerol to PG. It requires a divalent metal cation cofactor.

Proteins:
Glycerol-3-phosphate dehydrogenase [NAD(+)], cytoplasmic (GPD1, P21695); 1-Acyl-sn-glycerol-3-phosphate acyltransferase epsilon (AGPAT5, Q9NUQ2); Phosphatidate cytidylyltransferase 2 (CDS2, O95674); CDP-diacylglycerol--glycerol-3-phosphate 3-phosphatidyltransferase, mitochondrial (PGS1, Q32NB8); Phosphatidylglycerophosphatase and protein-tyrosine phosphatase 1 (PTPMT1, Q8WUK0); Cardiolipin synthase (CRLS1, Q9UJA2); Glycerol-3-phosphate acyltransferase

Genes in the diagram:
GPAM

Metabolites:
CDP-DG(18:0/16:0); Coenzyme A; Cytidine monophosphate; Cytidine triphosphate; Dihydroxyacetone phosphate; Docosahexaenoyl-CoA; Glycerol 3-phosphate; Hydrogen Ion; LysoPA(22:6(4Z,7Z,10Z,13Z,16Z,19Z)/0:0); NAD; NADH; PA(22:6(4Z,7Z,10Z,13Z,16Z,19Z)/14:0); PG(16:0/16:0); Phosphate; Pyrophosphate; Tetradecanoyl-CoA ; Water

Reactions among these elements:
1. Dihydroxyacetone phosphate + NADH => Glycerol 3-phosphate + NAD; catalysed by Glycerol-3-phosphate dehydrogenase [NAD(+)], cytoplasmic (GPD1)
2. Docosahexaenoyl-CoA + Glycerol 3-phosphate => Coenzyme A + LysoPA(22:6(4Z,7Z,10Z,13Z,16Z,19Z)/0:0); catalysed by Glycerol-3-phosphate acyltransferase (GPAM)

References:
PMID 16678169, PMID 21173190, PMID 22409430, PMID 18238778, PMID 16460752, PMID 24549054, PMID 7772607, PMID 14702039, PMID 17974005